Tryptophan metabolism in Erythrobacter litoralis HTCC2594
Subsystem of KBase model GCF_000013005.1, a genome-scale metabolic model of Erythrobacter litoralis HTCC2594. It holds 3 reactions and 4 genes.
The model file names no subsystems; reactions are grouped by the subsystem or pathway that their identifiers have in BiGG, VMH, KEGG or MetaCyc, so a group may be only a fragment of its pathway.

reaction | equation | compartment | EC | gene rule | PMID
rxn01930_c0: 3-Hydroxy-L-kynurenine hydrolase | H2O + 3-Hydroxy-L-kynurenine → L-Alanine + H+ + 3-Hydroxyanthranilate | cytosol | 3.7.1.3 | EL2594_RS13930 | -
rxn00478_c0: L-tryptophan:oxygen 2,3-oxidoreductase (decyclizing) | O2 + L-Tryptophan → N-Formylkynurenine | cytosol | 1.13.11.11, 1.13.11.52 | EL2594_RS13920 or EL2594_RS05980 | -
rxn01437_c0: N-Formyl-L-kynurenine amidohydrolase | H2O + N-Formylkynurenine ⇌ Formate + H+ + L-Kynurenine | cytosol | 3.5.1.9 | EL2594_RS13925 | -